Glycolysis / Gluconeogenesis in an organism or community that the file does not name
Subsystem of JB_bin_11_pep (JianfengLiu1/Biohydrogen_GEMs_iMeta), a genome-scale metabolic model of an organism or community that the file does not name. It holds 20 reactions and 26 genes.
The model file names no subsystems; reactions are grouped by the subsystem or pathway that their identifiers have in BiGG, VMH, KEGG or MetaCyc, so a group may be only a fragment of its pathway.

1. Enolase (ENO), EC 4.2.1.11
   D-Glycerate 2-phosphate ⇌ H2O + Phosphoenolpyruvate  (cytosol)
   Genes: JB_bin_11_GM000109

2. Pyruvate kinase (PYK), EC 2.7.1.40
   ADP + H+ + Phosphoenolpyruvate → ATP + Pyruvate  (cytosol)
   Genes: JB_bin_11_GM001620 or JB_bin_11_GM001650

3. Pyruvate dehydrogenase (PDH), EC 1.2.1.51, 1.2.4.1, 1.8.1.4, 2.3.1.12
   CoA + NAD+ + Pyruvate → Acetyl-CoA + CO2 + NADH  (cytosol)
   Genes: JB_bin_11_GM000294 or JB_bin_11_GM002185 or JB_bin_11_GM002671 or (JB_bin_11_GM000294 and JB_bin_11_GM002185)

4. Pyruvate-ferredoxin oxidoreductase (POR_syn), EC 1.2.7.1, 1.2.7.11
   CoA + 2 Oxidized ferredoxin + Pyruvate → Acetyl-CoA + CO2 + 2 Reduced ferredoxin + H+  (cytosol)
   Genes: JB_bin_11_GM002573 and JB_bin_11_GM002578

5. Glucose 6 phosphate isomerase (G6PI3), EC 5.3.1.9
   Beta D glucose 6 phosphate ⇌ D-Fructose 6-phosphate  (cytosol)
   Genes: JB_bin_11_GM001349

6. Phosphofructokinase (PFK), EC 2.7.1.11
   ATP + D-Fructose 6-phosphate → ADP + D-Fructose 1,6-bisphosphate + H+  (cytosol)
   Genes: JB_bin_11_GM000254 or JB_bin_11_GM001823

7. Fructose-bisphosphate aldolase (FBA), EC 4.1.2.13
   D-Fructose 1,6-bisphosphate ⇌ Dihydroxyacetone phosphate + Glyceraldehyde 3-phosphate  (cytosol)
   Genes: JB_bin_11_GM002445

8. Triose-phosphate isomerase (TPI), EC 5.3.1.1
   Dihydroxyacetone phosphate ⇌ Glyceraldehyde 3-phosphate  (cytosol)
   Genes: JB_bin_11_GM000338

9. Glyceraldehyde-3-phosphate dehydrogenase (GAPD), EC 1.2.1.12, 1.2.1.59
   Glyceraldehyde 3-phosphate + NAD+ + Phosphate ⇌ 3-Phospho-D-glyceroyl phosphate + H+ + NADH  (cytosol)
   Genes: JB_bin_11_GM002668

10. Phosphoglycerate kinase (PGK), EC 2.7.2.3
   3-Phospho-D-glycerate + ATP ⇌ 3-Phospho-D-glyceroyl phosphate + ADP  (cytosol)
   Genes: JB_bin_11_GM000338 or JB_bin_11_GM001752

11. Fructose-bisphosphatase (FBP), EC 3.1.3.11
   D-Fructose 1,6-bisphosphate + H2O → D-Fructose 6-phosphate + Phosphate  (cytosol)
   Genes: JB_bin_11_GM001690

12. Glucose-6-phosphate isomerase (PGI), EC 5.3.1.9
   D-Glucose 6-phosphate ⇌ D-Fructose 6-phosphate  (cytosol)
   Genes: JB_bin_11_GM001349

13. Glucose-6-phosphateisomerase,glycosome (PGI1c)
   Alpha-D-glucose 6 phosphate ⇌ D-Fructose 6-phosphate  (cytosol)
   Genes: JB_bin_11_GM001349

14. Aldose 1-epimerase (glucose) (GALM1)
   D-Glucose (glc__bD_c) ⇌ D-Glucose (glc__D_c)  (cytosol)
   Genes: JB_bin_11_GM001500

15. Hexokinase (D-glucose:ATP) (HEX1), EC 2.7.1.1, 2.7.1.2
   ATP + D-Glucose → ADP + D-Glucose 6-phosphate + H+  (cytosol)
   Genes: JB_bin_11_GM001126 or JB_bin_11_GM001989 or JB_bin_11_GM002155

16. Glycine-cleavage complex (GCCc), EC 1.8.1.4
   Dihydrolipolprotein H2S2X + NAD+ → H+ + Lipoylprotein S2X + NADH  (cytosol)
   Genes: JB_bin_11_GM000294 or (JB_bin_11_GM000294 and JB_bin_11_GM000311)

17. Phosphoglucomutase (PGCM), EC 5.4.2.2, 5.4.2.5
   D-Glucose 1-phosphate ⇌ Alpha-D-glucose 6 phosphate  (cytosol)
   Genes: JB_bin_11_GM001873

18. Phosphoglycerate mutase (PGM), EC 5.4.2.1, 5.4.2.11, 5.4.2.12
   D-Glycerate 2-phosphate ⇌ 3-Phospho-D-glycerate  (cytosol)
   Genes: JB_bin_11_GM000545 or JB_bin_11_GM000801 or JB_bin_11_GM002504

19. 1,4-alpha-glucan branching enzyme (glycogen -> bglycogen) (GLBRAN2), EC 2.4.1.18
   Glycogen C6H10O5 → Branching glycogen  (cytosol)
   Genes: JB_bin_11_GM001320

20. Glycogen debranching enzyme (bglycogen -> glycogen) (GLDBRAN2), EC 2.4.1.18
   Branching glycogen → Glycogen C6H10O5  (cytosol)

Genes: JB_bin_11_GM000109, JB_bin_11_GM002445, JB_bin_11_GM001690, JB_bin_11_GM001349, JB_bin_11_GM001500, JB_bin_11_GM002668, JB_bin_11_GM000294, JB_bin_11_GM000311, JB_bin_11_GM001320, JB_bin_11_GM001126, JB_bin_11_GM001989, JB_bin_11_GM002155, JB_bin_11_GM002185, JB_bin_11_GM002671, JB_bin_11_GM000254, JB_bin_11_GM001823, JB_bin_11_GM001873, JB_bin_11_GM000338, JB_bin_11_GM001752, JB_bin_11_GM000545, JB_bin_11_GM000801, JB_bin_11_GM002504, JB_bin_11_GM002573, JB_bin_11_GM002578, JB_bin_11_GM001620, JB_bin_11_GM001650